Threonine and Lysine Metabolism in Pseudomonas putida KT2440
Subsystem of modelManoli (SBGlab/Plastic_degradation_FLYCOP_II), a genome-scale metabolic model of Pseudomonas putida KT2440. It holds 16 reactions and 20 genes.
The model file names no subsystems; reactions are grouped by the subsystem or pathway that their identifiers have in BiGG, VMH, KEGG or MetaCyc, so a group may be only a fragment of its pathway.

- ATP + L_Aspartate ⇌ ADP + 4 Phospho L aspartate in the cytosol. aspartate kinase (EC 2.7.2.4), encoded by PP_4473.
- Phosphate + NADP+ + L Aspartate 4 semialdehyde ⇌ H + Nicotinamide adenine dinucleotide phosphate reduced + 4 Phospho L aspartate in the cytosol. aspartate semialdehyde dehydrogenase (EC 1.2.1.11), encoded by PP_1989.
- NADP+ + L Allo threonine ⇌ H + Nicotinamide adenine dinucleotide phosphate reduced + L 2 Amino 3 oxobutanoate in the cytosol. L allo threonine dehydrogenase (EC 1.1.1.381), encoded by PP_4862.
- H + L 2 Amino 3 oxobutanoate → CO2 + Aminoacetone in the cytosol. L 2 amino 3 oxobutanoate decarboxylation spontaneous (EC 1.1.1.381), encoded by PP_s0001.
- H + Nicotinamide adenine dinucleotide reduced + Aminoacetone ⇌ NAD+ + 1 Aminopropan 2 ol in the cytosol. aminopropanol dehydrogenase reversible (EC 1.1.1.75, 2.3.1.37), no gene assigned.
- NADP+ + L_Homoserine ⇌ H + Nicotinamide adenine dinucleotide phosphate reduced + L Aspartate 4 semialdehyde in the cytosol. homoserine dehydrogenase NADPH (EC 1.1.1.3), encoded by PP_0664 or PP_1470.
- Pyruvate + L Aspartate 4 semialdehyde → 2 H2O + H + 2 3 Dihydrodipicolinate in the cytosol. dihydrodipicolinate synthase, encoded by PP_1237.
- H + Nicotinamide adenine dinucleotide phosphate reduced + 2 3 Dihydrodipicolinate → NADP+ + 2 3 4 5 Tetrahydrodipicolinate in the cytosol. dihydrodipicolinate reductase NADPH (EC 1.3.1.26), encoded by PP_4725.
- H2O + Succinyl_CoA + 2 3 4 5 Tetrahydrodipicolinate → Coenzyme_A + N Succinyl 2 L amino 6 oxoheptanedioate in the cytosol. tetrahydrodipicolinate succinylase (EC 2.3.1.117), encoded by PP_1530.
- 2_Oxoglutarate + N Succinyl LL 2 6 diaminoheptanedioate ⇌ L_Glutamate + N Succinyl 2 L amino 6 oxoheptanedioate in the cytosol. succinyldiaminopimelate transaminase (EC 2.6.1.17), encoded by PP_1588 or PP_4481.
- ATP + L_Homoserine → ADP + H + O Phospho L homoserine in the cytosol. homoserine kinase (EC 2.7.1.39), encoded by PP_0121.
- H2O + O Phospho L homoserine → Phosphate + L_Threonine in the cytosol. threonine synthase (EC 4.2.3.1), encoded by PP_1471 or PP_0662.
- H2O + N Succinyl LL 2 6 diaminoheptanedioate → Succinate + LL 2 6 Diaminoheptanedioate in the cytosol. succinyl diaminopimelate desuccinylase (EC 3.5.1.18), encoded by PP_1525.
- LL 2 6 Diaminoheptanedioate ⇌ meso 2 6 Diaminoheptanedioate in the cytosol. diaminopimelate epimerase (EC 5.1.1.7), encoded by PP_3790 or PP_5228.
- H + meso 2 6 Diaminoheptanedioate → CO2 + L_Lysine in the cytosol. diaminopimelate decarboxylase (EC 4.1.1.20), encoded by PP_5227 or PP_2077.
- H + L_Lysine → 1 5 Diaminopentane + CO2 in the cytosol. lysine decarboxylase (EC 4.1.1.18), encoded by PP_4140.

Genes: PP_s0001, PP_1989, PP_4473, PP_4862, PP_5227, PP_2077, PP_3790, PP_5228, PP_4725, PP_1237, PP_0664, PP_1470, PP_0121, PP_4140, PP_1525, PP_1588, PP_4481, PP_1530, PP_1471, PP_0662